Vitamin B6 metabolism in Mesorhizobium sp. (strain BNC1)
Subsystem of Path2Models BMID000000140288, a genome-scale metabolic model of Mesorhizobium sp. (strain BNC1). It holds 18 reactions and 16 genes.
The model assigns no subsystems; reactions are grouped by the KEGG pathway of their KEGG reaction, so a group may be only a fragment of its pathway. Arrows are two-way because the pipeline did not curate directions.

1. Pyridoxamine-5'-phosphate:oxygen oxidoreductase (deaminating) (MNXR4532_i), EC 1.4.3.5
   H2O + pyridoxamine 5'-phosphate(1-) + dioxygen ⇌ NH4(+) + pyridoxal 5'-phosphate + hydrogen peroxide  (intracellular)
   Genes: Meso_0724 or MetaCyc_GI09_2244_MONOMER or MetaCyc_GI09_2322_MONOMER or MetaCyc_GI09_3714_MONOMER or MetaCyc_GI09_731_MONOMER

2. Pyridoxamine:oxygen oxidoreductase (deaminating) (MNXR14875_i), EC 1.4.3.5
   H2O + dioxygen + pyridoxaminium(1+) ⇌ NH4(+) + hydrogen peroxide + pyridoxal  (intracellular)
   Genes: Meso_0724

3. ATP:pyridoxal 5'-phosphotransferase (MNXR4538_i), EC 2.7.1.35
   H(+) + pyridoxal 5'-phosphate + ADP ⇌ ATP + pyridoxal  (intracellular)
   Genes: Meso_3224 or MetaCyc_GI09_3281_MONOMER

4. Pyridoxine:oxygen oxidoreductase (deaminating) (MNXR4540_i), EC 1.1.3.12, 1.4.3.5
   dioxygen + pyridoxine ⇌ hydrogen peroxide + pyridoxal  (intracellular)
   Genes: Meso_0724

5. Pyridoxine:NADP+ 4-oxidoreductase (MNXR6914_i), EC 1.1.1.65
   H(+) + pyridoxal + NADPH ⇌ pyridoxine + NADP(+)  (intracellular)
   Genes: Meso_0724

6. ATP:pyridoxine 5'-phosphotransferase (MNXR4539_i), EC 2.7.1.-, 2.7.1.35
   H(+) + pyridoxine 5'-phosphate(2-) + ADP ⇌ ATP + pyridoxine  (intracellular)
   Genes: Meso_3224

7. pyridoxine-5'-phosphate phosphohydrolase (MNXR4141_i), EC 3.1.3.74
   H2O + pyridoxine 5'-phosphate(2-) ⇌ pyridoxine + phosphate  (intracellular)
   Genes: Meso_3224

8. pyridoxal-5'-phosphate phosphohydrolase (MNXR4543_i), EC 3.1.3.74
   pyridoxal + phosphate ⇌ pyridoxal 5'-phosphate + H2O  (intracellular)
   Genes: Meso_3224

9. Pyridoxine 5-phosphate:oxygen oxidoreductase (MNXR4138_i), EC 1.4.3.5
   dioxygen + pyridoxine 5'-phosphate(2-) ⇌ pyridoxal 5'-phosphate + hydrogen peroxide  (intracellular)
   Genes: Meso_0724 or MetaCyc_GI09_731_MONOMER

10. ATP:pyridoxal 5'-phosphotransferase (MNXR4534_i), EC 2.7.1.35
   H(+) + pyridoxamine 5'-phosphate(1-) + ADP ⇌ ATP + pyridoxaminium(1+)  (intracellular)
   Genes: Meso_3224 or MetaCyc_GI09_3281_MONOMER

11. pyridoxamine-5'-phosphate phosphohydrolase (MNXR3064_i), EC 3.1.3.74
   H2O + pyridoxamine 5'-phosphate(1-) ⇌ pyridoxaminium(1+) + phosphate  (intracellular)
   Genes: Meso_3224

12. pyridoxine 5'-phosphate synthase (MNXR8716_i), EC 2.6.99.2
   H(+) + 2 H2O + pyridoxine 5'-phosphate(2-) + phosphate ⇌ 3-ammonio-2-oxopropyl phosphate(1-) + 1-deoxy-D-xylulose 5-phosphate(2-)  (intracellular)
   Genes: Meso_1493 or MetaCyc_GI09_1517_MONOMER

13. R07406 (MNXR60406_i), EC 1.1.1.262
   2 H(+) + (2S)-2-amino-3-oxo-4-(phosphonatooxy)butanoate ⇌ 3-ammonio-2-oxopropyl phosphate(1-) + CO(2)  (intracellular)

14. O-Phospho-4-hydroxy-L-threonine phospho-lyase (adding water) (MNXR239_i), EC 4.2.3.1
   H2O + 4-(phosphonooxy)-L-threonine ⇌ 4-hydroxy-L-threonine + phosphate  (intracellular)
   Genes: Meso_0760

15. NAD-dependent threonine 4-phosphate dehydrogenase (MNXR56517_i), EC 1.1.1.262
   2 H(+) + NADH(2-) + (2S)-2-amino-3-oxo-4-(phosphonatooxy)butanoate ⇌ 4-(phosphonooxy)-L-threonine + NAD(+)  (intracellular)
   Genes: Meso_1761 or MetaCyc_GI09_1789_MONOMER

16. 4-phospho-D-erythronate:NAD+ 2-oxidoreductase (MNXR4160_i), EC 1.1.1.290
   H(+) + NADH(2-) + (R)-3-hydroxy-2-oxo-4-(phosphonatoooxy)butanoate ⇌ 4-O-phosphonato-D-erythronate(3-) + NAD(+)  (intracellular)
   Genes: MetaCyc_GI09_3218_MONOMER

17. D-erythrose 4-phosphate:NAD+ oxidoreductase (MNXR1822_i), EC 1.2.1.72
   H2O + D-erythrose 4-phosphate(2-) + NAD(+) ⇌ 2 H(+) + NADH(2-) + 4-O-phosphonato-D-erythronate(3-)  (intracellular)
   Genes: MetaCyc_GI09_3499_MONOMER

18. O-Phospho-4-hydroxy-L-threonine:2-oxoglutarate aminotransferase (MNXR32039_i), EC 2.6.1.52
   2-oxoglutarate + 4-(phosphonooxy)-L-threonine ⇌ (R)-3-hydroxy-2-oxo-4-(phosphonatoooxy)butanoate + L-glutamate  (intracellular)
   Genes: Meso_3162 or MetaCyc_GI09_3219_MONOMER

Genes: Meso_0724, MetaCyc_GI09_2244_MONOMER, MetaCyc_GI09_2322_MONOMER, MetaCyc_GI09_3714_MONOMER, MetaCyc_GI09_731_MONOMER, Meso_3224, MetaCyc_GI09_3281_MONOMER, Meso_0760, Meso_1761, MetaCyc_GI09_1789_MONOMER, Meso_3162, MetaCyc_GI09_3219_MONOMER, Meso_1493, MetaCyc_GI09_1517_MONOMER, MetaCyc_GI09_3218_MONOMER, MetaCyc_GI09_3499_MONOMER